One subsystem of 1196169.3 (emmamglass/PATHGENN), a genome-scale metabolic model of Listeria monocytogenes serotype 1/2a str. 10-0933: 8 reactions and 25 genes.
The model file names no subsystems; reactions are grouped by the subsystem or pathway that their identifiers have in BiGG, VMH, KEGG or MetaCyc, so a group may be only a fragment of its pathway.
Gene identifiers with a prefix, such as rop:ROP_71870, appear to be sequence matches in KEGG and can belong to other species.

- 3 NADPH + Selenite + 4 H+ ⇌ 3 H2O + 3 NADP + Selenide in the cytosol. Hydrogen selenide:NADP+ oxidoreductase (EC 1.8.1.-, 1.8.1.9), encoded by rop:ROP_71870 or hcv:FTV88_2844 or mvq:MYVA_2637 or git:C6V83_10585 or tfa:BW733_11380 or cte:CT1512 or lmo:lmo2478 or elm:ELI_0642 or chg:AXF12_10775.
- H2O + ATP + Selenide ⇌ Phosphate + AMP + Selenophosphate + H+ in the cytosol. Selenide,Water Dikinase (EC 2.7.9.3), encoded by mbs:MRBBS_2005.
- Methylselenic acid + 2 NADPH + 3 H+ ⇌ Methaneselenol + 2 H2O + 2 NADP in the cytosol. methaneselenol:NADP+ oxidoreductase (EC 1.8.1.9), encoded by rop:ROP_71870 or hcv:FTV88_2844 or mvq:MYVA_2637 or git:C6V83_10585 or tfa:BW733_11380 or cte:CT1512 or lmo:lmo2478 or elm:ELI_0642 or chg:AXF12_10775.
- Selenomethionine + H2O ⇌ Methaneselenol + NH3 + 2-Oxobutyrate in the cytosol. Selenomethionine methanethiol-lyase (deaminating) (EC 4.4.1.1, 4.4.1.11), encoded by rfr:Rfer_4139.
- Selenate + ATP ⇌ PPi + Adenylylselenate in the cytosol. ATP:selenate adenylyltransferase (EC 2.7.7.4), encoded by pmob:HG718_01310 or bsk:BCA52141_I1379 or rpe:RPE_1761 or dvn:HQ394_03370 or fer:FNB15_04195 or nio:NITINOP_1277.
- O-Phosphorylhomoserine + Selenocysteine ⇌ Phosphate + Selenocystathionine in the cytosol. O-phosphorylhomoserine phosphate-lyase (adding selenocysteine) (EC 2.5.1.48), encoded by lmo:lmo1680.
- Selenocystathionine + H2O ⇌ Selenohomocysteine + NH3 + Pyruvate in the cytosol. Selenocystathionine L-homocysteine-lyase (deaminating) (EC 4.4.1.8), encoded by lmn:LM5578_2569 or fia:NA23_01565 or lms:LMLG_1204.
- 5-Methyltetrahydropteroyltri-L-glutamate + Selenohomocysteine ⇌ Tetrahydropteroyltri-L-glutamate + Selenomethionine in the cytosol. 5-methyltetrahydropteroyltri-L-glutamate:L-selenohomocysteine Se-methyltransferase (EC 2.1.1.13, 2.1.1.14), encoded by lmr:LMR479A_1780 or lmj:LMOG_00888 or daa:AKL17_2636 or sagr:SAIL_20510.

Subsystem: Selenocompound metabolism